Cardiolipin Biosynthesis CL(i-13:0/a-13:0/i-17:0/i-13:0)[rac] (SMP0542569)

Organism: Bos taurus
Category: Metabolite Pathway / Metabolic
Propagated by homology from SMP0357687

Description:
Cardiolipin (CL) is an important component of the inner mitochondrial membrane where it constitutes about 20% of the total lipid composition. It is essential for the optimal function of numerous enzymes that are involved in mitochondrial energy metabolism (Wikipedia). Cardiolipin biosynthesis occurs mainly in the mitochondria, but there also exists an alternative synthesis route for CDP-diacylglycerol that takes place in the endoplasmic reticulum. This second route may supplement this pathway. All membrane-localized enzymes are coloured dark green in the image. First, dihydroxyacetone phosphate (or glycerone phosphate) from glycolysis is used by the cytosolic enzyme glycerol-3-phosphate dehydrogenase [NAD(+)] to synthesize sn-glycerol 3-phosphate. Second, the mitochondrial outer membrane enzyme glycerol-3-phosphate acyltransferase esterifies an acyl-group to the sn-1 position of sn-glycerol 3-phosphate to form 1-acyl-sn-glycerol 3-phosphate (lysophosphatidic acid or LPA). Third, the enzyme 1-acyl-sn-glycerol-3-phosphate acyltransferase converts LPA into phosphatidic acid (PA or 1,2-diacyl-sn-glycerol 3-phosphate) by esterifying an acyl-group to the sn-2 position of the glycerol backbone. PA is then transferred to the inner mitochondrial membrane to continue cardiolipin synthesis. Fourth, magnesium-dependent phosphatidate cytidylyltransferase catalyzes the conversion of PA into CDP-diacylglycerol. Fifth, CDP-diacylglycerol--glycerol-3-phosphate 3-phosphatidyltransferase synthesizes phosphatidylglycerophosphate (PGP). Sixth, phosphatidylglycerophosphatase and protein-tyrosine phosphatase dephosphorylates PGP to form phosphatidylglycerol (PG). Last, cardiolipin synthase catalyzes the synthesis of cardiolipin by transferring a phosphatidyl group from a second CDP-diacylglycerol to PG. It requires a divalent metal cation cofactor.

Proteins:
Glycerol-3-phosphate dehydrogenase [NAD(+)], cytoplasmic (GPD1, Q5EA88); Glycerol-3-phosphate dehydrogenase [NAD(+)], cytoplasmic (GPD1, Q2HJE6); Phosphatidate cytidylyltransferase 2 (CDS2, A0JNC1); CDP-diacylglycerol--glycerol-3-phosphate 3-phosphatidyltransferase, mitochondrial (PGS1, Q2KJ28); Glycerol-3-phosphate acyltransferase; 1-Acyl-sn-glycerol-3-phosphate acyltransferase epsilon; Phosphatidylglycerophosphatase and protein-tyrosine phosphatase 1; Cardiolipin synthase

Genes in the diagram:
GPAM, AGPAT4, PTPMT1, CRLS1

Metabolites:
Anteisotridecanoyl-CoA; CDP-DG(i-13:0/a-13:0); CDP-DG(i-17:0/i-13:0); Coenzyme A; Cytidine monophosphate; Cytidine triphosphate; Dihydroxyacetone phosphate; Glycerol 3-phosphate; Hydrogen Ion; Isotridecanoyl-CoA; LysoPA(i-13:0/0:0); NAD; NADH; PA(i-13:0/a-13:0); PG(16:0/16:0); PGP(i-13:0/a-13:0); Phosphate; Pyrophosphate; Water

Reactions among these elements:
1. Dihydroxyacetone phosphate + NADH => Glycerol 3-phosphate + NAD; catalyst: Glycerol-3-phosphate dehydrogenase [NAD(+)], cytoplasmic (GPD1)
2. Isotridecanoyl-CoA + Glycerol 3-phosphate => Coenzyme A + LysoPA(i-13:0/0:0); catalyst: Glycerol-3-phosphate acyltransferase
3. LysoPA(i-13:0/0:0) + Anteisotridecanoyl-CoA => PA(i-13:0/a-13:0) + Coenzyme A; catalyst: 1-Acyl-sn-glycerol-3-phosphate acyltransferase epsilon
4. Cytidine triphosphate + PA(i-13:0/a-13:0) => Pyrophosphate + CDP-DG(i-13:0/a-13:0); catalyst: Phosphatidate cytidylyltransferase 2
5. CDP-DG(i-13:0/a-13:0) + Glycerol 3-phosphate => PGP(i-13:0/a-13:0) + Cytidine monophosphate; catalyst: CDP-diacylglycerol--glycerol-3-phosphate 3-phosphatidyltransferase, mitochondrial

References:
PMID 16305752, PMID 16276094, PMID 19393038